faecalibacterium_taiwanense (brovolia/bacmodel): L-valine biosynthesis
Organism: Faecalibacterium taiwanense
21 reactions and 5 genes.

- 2-Oxoglutarate + L-Leucine <-> L-Glutamate + 4MOP in the cytosol. L-Leucine:2-oxoglutarate aminotransferase (EC 2.6.1.42), encoded by scaffold4_size319973_276.
- 2-Oxoglutarate + L-Valine <-> L-Glutamate + 3-Methyl-2-oxobutanoate in the cytosol. L-Valine:2-oxoglutarate aminotransferase (EC 2.6.1.42), encoded by scaffold4_size319973_276.
- 2-Oxoglutarate + L-Isoleucine <-> L-Glutamate + 3MOP in the cytosol. L-Isoleucine:2-oxoglutarate aminotransferase (EC 2.6.1.42), encoded by scaffold4_size319973_276.
- NADP + (2R)-2,3-dihydroxy-3-methylbutanoate <-> H+ + NADPH + (2S)-2-hydroxy-2-methyl-3-oxobutanoate in the cytosol. (R)-2,3-Dihydroxy-3-methylbutanoate:NADP+ oxidoreductase (isomerizing) (EC 1.1.1.86), encoded by scaffold6_size222276_26.
- TPP + (2S)-2-hydroxy-2-methyl-3-oxobutanoate <-> Pyruvate + 2-Hydroxyethyl-ThPP in the cytosol. (S)-2-Acetolactate pyruvate-lyase (carboxylating) (EC 2.2.1.6), encoded by scaffold6_size222276_24.
- H+ + 2 Pyruvate -> CO2 + ALCTT in the cytosol. pyruvate:pyruvate acetaldehydetransferase (decarboxylating) (EC 2.2.1.6), encoded by scaffold6_size222276_24.
- ALCTT + TPP <-> Pyruvate + 2-Hydroxyethyl-ThPP in the cytosol. 2-Acetolactate pyruvate-lyase (carboxylating) (EC 2.2.1.6), encoded by scaffold6_size222276_24.
- H+ + Pyruvate + TPP -> CO2 + 2-Hydroxyethyl-ThPP in the cytosol. pyruvate:thiamin diphosphate acetaldehydetransferase (decarboxylating) (EC 2.2.1.6), encoded by scaffold6_size222276_24.
- 2-Hydroxyethyl-ThPP + 2-Oxobutyrate <-> TPP + 2-Aceto-2-hydroxybutanoate in the cytosol. (S)-2-Aceto-2-hydroxybutanoate pyruvate-lyase (carboxylating) (EC 2.2.1.6), encoded by scaffold6_size222276_24.
- 2-Aceto-2-hydroxybutanoate <-> (R)-3-Hydroxy-3-methyl-2-oxopentanoate in the cytosol. (S)-2-Aceto-2-hydroxybutanoate:NADP+ oxidoreductase (isomerizing) (EC 1.1.1.86), encoded by scaffold6_size222276_26.
- NADP + 2,3-Dihydroxy-3-methylvalerate <-> H+ + NADPH + (R)-3-Hydroxy-3-methyl-2-oxopentanoate in the cytosol. (R)-2,3-Dihydroxy-3-methylpentanoate:NADP+ oxidoreductase (isomerizing) (EC 1.1.1.86), encoded by scaffold6_size222276_26.
- H+ + NADPH + 2-Aceto-2-hydroxybutanoate <-> NADP + 2,3-Dihydroxy-3-methylvalerate in the cytosol. ketol-acid reductoisomerase (2-Acetolactate) (EC 1.1.1.86), encoded by scaffold6_size222276_26.
- 2,3-Dihydroxy-3-methylvalerate -> H2O + 3MOP in the cytosol. (R)-2,3-Dihydroxy-3-methylpentanoate hydro-lyase (EC 4.2.1.9), encoded by scaffold10_size101087_57 or scaffold6_size222276_27.
- 2,3-Dihydroxy-3-methylvalerate -> H2O + (R)-2-Oxo-3-methylpentanoate in the cytosol. dihydroxy-acid dehydratase (2,3-dihydroxy-3-methylpentanoate) (EC 4.2.1.9), encoded by scaffold10_size101087_57 or scaffold6_size222276_27.
- H+ + Pyruvate + 2-Oxobutyrate -> CO2 + 2-Aceto-2-hydroxybutanoate in the cytosol. pyruvate:2-oxobutanoate acetaldehydetransferase (decarboxylating) (EC 2.2.1.6), encoded by scaffold6_size222276_24.
- H+ + 2 Pyruvate -> CO2 + (2S)-2-hydroxy-2-methyl-3-oxobutanoate in the cytosol. pyruvate:pyruvate acetaldehydetransferase (decarboxylating) (EC 2.2.1.6), encoded by scaffold6_size222276_24.
- (2S)-2-hydroxy-2-methyl-3-oxobutanoate <-> 2-Oxo-3-hydroxyisovalerate in the cytosol. (S)-2-Acetolactate methylmutase (EC 1.1.1.86), encoded by scaffold6_size222276_26.
- NADP + 2,3-Dihydroxy-isovalerate <-> H+ + NADPH + 2-Oxo-3-hydroxyisovalerate in the cytosol. (R)-2,3-Dihydroxy-3-methylbutanoate:NADP+ oxidoreductase (isomerizing) (EC 1.1.1.86), encoded by scaffold6_size222276_26.
- H+ + ALCTT + NADPH -> NADP + 2,3-Dihydroxy-isovalerate in the cytosol. 2,3-Dihydroxy-3-methylbutanoate:NADP+ oxidoreductase (isomerizing) (EC 1.1.1.86), encoded by scaffold6_size222276_26.
- 2,3-Dihydroxy-isovalerate -> H2O + 3-Methyl-2-oxobutanoate in the cytosol. 2,3-Dihydroxy-3-methylbutanoate hydro-lyase (EC 4.2.1.9), encoded by scaffold10_size101087_57 or scaffold6_size222276_27.
- (2R)-2,3-dihydroxy-3-methylbutanoate -> H2O + 3-Methyl-2-oxobutanoate in the cytosol. (R)-2,3-Dihydroxy-3-methylbutanoate hydro-lyase (EC 4.2.1.9), encoded by scaffold10_size101087_57 or scaffold6_size222276_27.

Genes: scaffold6_size222276_24, scaffold4_size319973_276, scaffold10_size101087_57, scaffold6_size222276_27, scaffold6_size222276_26